YL2 (AGStecher/OMM12-Resource): L-leucine degradation V (oxidative Stickland reaction)
Organism: Bifidobacterium animalis
3 reactions and 1 gene.

reaction | equation | compartment | EC | gene rule | PMID
rxn00806_c0: L-Leucine:2-oxoglutarate aminotransferase | 2-Oxoglutarate + L-Leucine <-> L-Glutamate + 4MOP | cytosol | 2.6.1.42 | QQQ90112_1 | -
rxn00903_c0: L-Valine:2-oxoglutarate aminotransferase | 2-Oxoglutarate + L-Valine <-> L-Glutamate + 3-Methyl-2-oxobutanoate | cytosol | 2.6.1.42 | QQQ90112_1 | -
rxn01575_c0: L-Isoleucine:2-oxoglutarate aminotransferase | 2-Oxoglutarate + L-Isoleucine <-> L-Glutamate + 3MOP | cytosol | 2.6.1.42 | QQQ90112_1 | -